A KEGG organism pathway
Organism: Pseudomonas putida W619 (Prokaryotes > Bacteria > other Gammaproteobacteria > Pseudomonas)
Genes are placed on KEGG's reference pathway by orthology. The organism may not use every step.

Reactions:
  Nitrite => Ammonia. Ammonia + 3 NAD+ + 2 H2O <=> Nitrite + 3 NADH + 3 H+ (R00787, EC 1.7.1.15). Catalysed by nitrite reductase (NADH) large subunit: PputW619_1260; nitrite reductase (NADH) small subunit: PputW619_1261.

Name of this pathway: Nitrogen cycle - Pseudomonas putida W619
KEGG pathway ppw01310
Class: Pathway map

This map is essentially the same as map00910 Nitrogen metabolism, but an emphasis here is how chemical compounds are transformed as a biogeochemical cycle and how different microorganisms are involved in specific transformation processes represented by KEGG module M numbers. They include: nitrogen fixation of converting atmospheric nitrogen to ammonia by diazotrophs, such as Rhizobium and Klebsiella, nitrification or oxidation of ammonia to nitrite and nitrate by denitrifying bacteria, such as Nitrosospira, denitrification or reduction of nitrate ultimately to molecular nitrogen by denitrifying bacteria, such as Pseudomonas, dissimilatory nitrate reduction from nitrate to ammonia by many bacteria including Enterobacteria, and annamox or anaerobic ammonium oxidation for conversion of nitrite and ammonium ion directly to molecular nitrogen by certain Planctomycetota. In the nitrogen cycle, eukaryotes are involved only in the energy-consuming assimilatory nitrate reduction. More details of organism groups responsible for each transformation step can be viewed from Taxonomy mapping.
